One subsystem of Achromobacter xylosoxidans GCA_001051055.1 (cristalzucsd/Achromobacter_xylosoxidans), a genome-scale metabolic model of Achromobacter xylosoxidans: 184 reactions and 153 genes.
The model file names no subsystems; reactions are grouped by the subsystem or pathway that their identifiers have in BiGG, VMH, KEGG or MetaCyc, so a group may be only a fragment of its pathway.

reaction | equation | compartment | EC | gene rule | PMID
3,4-Dihydroxy-2-butanone-4-phosphate synthase | D-Ribulose 5-phosphate -> H+ + 3,4-dihydroxy-2-butanone 4-phosphate + Formate | cytoplasm | 4.1.99.12 | G_AKP92001__46__1 or G_AKP87607__46__1 | -
Riboflavin synthase | 4-(1-D-Ribitylamino)-5-aminouracil + 3,4-dihydroxy-2-butanone 4-phosphate -> 6,7-Dimethyl-8-(1-D-ribityl)lumazine + Phosphate + 2 H2O | cytoplasm | 2.5.1.9, 2.5.1.78 | G_AKP91017__46__1 or G_AKP92000__46__1 | -
Riboflavin synthase | 2 6,7-Dimethyl-8-(1-D-ribityl)lumazine -> 4-(1-D-Ribitylamino)-5-aminouracil + Riboflavin | cytoplasm | 2.5.1.9 | G_AKP91017__46__1 | -
Riboflavin kinase | ATP + Riboflavin -> H+ + ADP + FMN | cytoplasm | 2.7.1.26 | G_AKP89872__46__1 | -
FMN adenylyltransferase | H+ + ATP + FMN -> Diphosphate + FAD | cytoplasm | 2.7.7.2 | G_AKP89872__46__1 | -
FMN reductase | H+ + FMN + NADH -> NAD+ + Reduced FMN | cytoplasm | 1.5.1.41, 1.5.1.42, 1.5.1.36, 1.5.1.39, 1.5.1.- | G_AKP91392__46__1 | -
Flavin reductase | H+ + Riboflavin + NADPH -> NADP+ + Reduced riboflavin | cytoplasm | 1.5.1.41, 1.5.1.30 | G_AKP91392__46__1 or G_AKP91863__46__1 | -
Flavin reductase (NAD) | H+ + Riboflavin + NADH -> NAD+ + Reduced riboflavin | cytoplasm | 1.5.1.41, 1.5.1.36 | G_AKP91392__46__1 | -
Glutathione oxidoreductase | H+ + NADPH + Oxidized glutathione <-> 2 Reduced glutathione + NADP+ | cytoplasm | 1.8.1.7 | G_AKP91168__46__1 | -
Formaldehyde glutathione ligase (spontaneous) | Reduced glutathione + Formaldehyde <-> Hydroxymethylglutathione | cytoplasm | 4.4.1.22 | none (spontaneous) | -
Formaldehyde dehydrogenase | NAD+ + Hydroxymethylglutathione <-> H+ + S-Formylglutathione + NADH | cytoplasm | 1.1.1.284 | G_AKP87832__46__1 | -
S-Formylglutathione hydralase | H2O + S-Formylglutathione -> H+ + Reduced glutathione + Formate | cytoplasm | 3.1.2.12 | G_AKP87764__46__1 or G_AKP87764__46__1 | -
NAD diphosphatase | NAD+ + H2O -> 2 H+ + NMN + AMP | cytoplasm | 3.6.1.22, 3.6.1.9 | G_AKP88783__46__1 | -
Nicotinamide-nucleotide amidase | H2O + NMN -> Ammonium + Nicotinate D-ribonucleotide | cytoplasm | 3.5.1.42 | G_AKP91996__46__1 | -
Hydroxymethylpyrimidine kinase (ATP) | ATP + 4-Amino-5-hydroxymethyl-2-methylpyrimidine -> H+ + 4-Amino-2-methyl-5-phosphomethylpyrimidine + ADP | cytoplasm | 2.7.1.49 | G_AKP88013__46__1 or G_AKP88107__46__1 | -
Phosphomethylpyrimidine kinase | 4-Amino-2-methyl-5-phosphomethylpyrimidine + ATP -> ADP + 2-Methyl-4-amino-5-hydroxymethylpyrimidine diphosphate | cytoplasm | 2.7.4.7 | G_AKP88013__46__1 or G_AKP88107__46__1 | -
Thiamine-phosphate diphosphorylase | H+ + 2-Methyl-4-amino-5-hydroxymethylpyrimidine diphosphate + 4-Methyl-5-(2-phosphoethyl)-thiazole -> Diphosphate + Thiamin monophosphate | cytoplasm | 2.5.1.3 | G_AKP88106__46__1 | -
Thiamine-phosphate kinase | ATP + Thiamin monophosphate -> Thiamine diphosphate + ADP | cytoplasm | 2.7.4.16 | G_AKP91998__46__1 | -
2-Methyl-4-amino-5-hydroxymethylpyrimidine diphosphatase | H2O + 2-Methyl-4-amino-5-hydroxymethylpyrimidine diphosphate -> H+ + 4-Amino-2-methyl-5-phosphomethylpyrimidine + Phosphate | cytoplasm | - | G_AKP91081__46__1 | -
NAD kinase | NAD+ + ATP -> H+ + ADP + NADP+ | cytoplasm | 2.7.1.23 | G_AKP88577__46__1 | -
Isochorismate synthase | Chorismate -> Isochorismate | cytoplasm | 5.4.4.2 | G_AKP88474__46__1 | -
Isochorismatase | Isochorismate + H2O -> Pyruvate + 2,3-Dihydro-2,3-dihydroxybenzoate | cytoplasm | 3.3.2.1 | G_AKP88101__46__1 or G_AKP88507__46__1 or G_AKP89753__46__1 | -
1-deoxy-D-xylulose 5-phosphate synthase | H+ + Glyceraldehyde 3-phosphate + Pyruvate -> 1-deoxy-D-xylulose 5-phosphate + CO2 | cytoplasm | 2.2.1.7 | G_AKP89104__46__1 | -
1-deoxy-D-xylulose reductoisomerase | H+ + 1-deoxy-D-xylulose 5-phosphate + NADPH -> 2-C-methyl-D-erythritol 4-phosphate + NADP+ | cytoplasm | 1.1.1.267 | G_AKP90867__46__1 | -
2-C-methyl-D-erythritol 4-phosphate cytidylyltransferase | H+ + CTP + 2-C-methyl-D-erythritol 4-phosphate -> 4-(cytidine 5'-diphospho)-2-C-methyl-D-erythritol + Diphosphate | cytoplasm | 2.7.7.60 | G_AKP88771__46__1 | -
4-(cytidine 5'-diphospho)-2-C-methyl-D-erythritol kinase | 4-(cytidine 5'-diphospho)-2-C-methyl-D-erythritol + ATP -> H+ + 2-phospho-4-(cytidine 5'-diphospho)-2-C-methyl-D-erythritol + ADP | cytoplasm | 2.7.1.148 | G_AKP92030__46__1 | -
2-C-methyl-D-erythritol 2,4-cyclodiphosphate synthase | 2-phospho-4-(cytidine 5'-diphospho)-2-C-methyl-D-erythritol -> 2-C-methyl-D-erythritol 2,4-cyclodiphosphate + CMP | cytoplasm | 4.6.1.12 | G_AKP88772__46__1 | -
2C-methyl-D-erythritol 2,4 cyclodiphosphate dehydratase | 2 Flavodoxin reduced + H+ + 2-C-methyl-D-erythritol 2,4-cyclodiphosphate -> H2O + 2 Flavodoxin semi oxidized + 1-hydroxy-2-methyl-2-(E)-butenyl 4-diphosphate | cytoplasm | - | G_AKP91373__46__1 | -
1-hydroxy-2-methyl-2-(E)-butenyl 4-diphosphate reductase (dmpp) | H+ + 1-hydroxy-2-methyl-2-(E)-butenyl 4-diphosphate + NADH -> NAD+ + H2O + Dimethylallyl diphosphate | cytoplasm | 1.17.1.2 | G_AKP89061__46__1 | -
Dimethylallyltranstransferase | Isopentenyl diphosphate + Dimethylallyl diphosphate -> Geranyl diphosphate + Diphosphate | cytoplasm | 2.5.1.1 | G_AKP89103__46__1 or G_AKP92397__46__1 | -
Geranyltranstransferase | Geranyl diphosphate + Isopentenyl diphosphate -> Diphosphate + Farnesyl diphosphate | cytoplasm | 2.5.1.10 | G_AKP89103__46__1 | -
Undecaprenyl diphosphate synthase | Farnesyl diphosphate + 8 Isopentenyl diphosphate -> 8 Diphosphate + Undecaprenyl diphosphate | cytoplasm | 2.5.1.31 | G_AKP90869__46__1 | -
Heme O synthase | Farnesyl diphosphate + H2O + Protoheme -> Diphosphate + Heme O | cytoplasm | 2.5.1.- | G_AKP87779__46__1 | -
Octaprenyl pyrophosphate synthase | Farnesyl diphosphate + 5 Isopentenyl diphosphate -> All-trans-Octaprenyl diphosphate + 5 Diphosphate | cytoplasm | 2.5.1.90 | G_AKP92397__46__1 | -
Hydroxybenzoate octaprenyltransferase | 4-Hydroxybenzoate + All-trans-Octaprenyl diphosphate -> Diphosphate + 3-Octaprenyl-4-hydroxybenzoate | cytoplasm | 2.5.1.39 | G_AKP92639__46__1 | -
Octaprenyl-hydroxybenzoate decarboxylase | H+ + 3-Octaprenyl-4-hydroxybenzoate -> 2-Octaprenylphenol + CO2 | cytoplasm | 4.1.1.98 | G_AKP91642__46__1 | -
2-Octaprenylphenol hydroxylase (anaerobic) | NAD+ + 2 ATP + 2-Octaprenylphenol + 3 H2O -> 3 H+ + 2 ADP + 2 Phosphate + 2-Octaprenyl-6-hydroxyphenol + NADH | cytoplasm | - | - | -
2-octaprenyl-6-hydroxyphenol methylase | S-Adenosyl-L-methionine + 2-Octaprenyl-6-hydroxyphenol -> H+ + S-Adenosyl-L-homocysteine + 2-Octaprenyl-6-methoxyphenol | cytoplasm | 2.1.1.222 | G_AKP88998__46__1 | -
2-octaprenyl-6-methoxyphenol hydroxylase (NADPH) | H+ + O2 + 2-Octaprenyl-6-methoxyphenol + NADPH -> NADP+ + H2O + 2-Octaprenyl-6-methoxy-1,4-benzoquinol | cytoplasm | - | G_AKP88531__46__1 | -
2-Octaprenyl-6-methoxy-benzoquinol methylase | S-Adenosyl-L-methionine + 2-Octaprenyl-6-methoxy-1,4-benzoquinol -> H+ + S-Adenosyl-L-homocysteine + 2-Octaprenyl-3-methyl-6-methoxy- 1,4-benzoquinol | cytoplasm | 2.1.1.201 | G_AKP88005__46__1 | -
2-Octaprenyl-3-methyl-6-methoxy-1,4-benzoquinol hydroxylase (NADPHl) | H+ + O2 + NADPH + 2-Octaprenyl-3-methyl-6-methoxy- 1,4-benzoquinol -> NADP+ + 2-Octaprenyl-3-methyl-5-hydroxy-6-methoxy-1,4-benzoquinol + H2O | cytoplasm | - | G_AKP87897__46__1 | -
3-Dimethylubiquinonol 3-methyltransferase | S-Adenosyl-L-methionine + 2-Octaprenyl-3-methyl-5-hydroxy-6-methoxy-1,4-benzoquinol -> H+ + Ubiquinol-8 + S-Adenosyl-L-homocysteine | cytoplasm | 2.1.1.64 | G_AKP88998__46__1 | -
2-Octaprenylphenol hydroxylase (NADPH) | H+ + O2 + 2-Octaprenylphenol + NADPH -> NADP+ + H2O + 2-Octaprenyl-6-hydroxyphenol | cytoplasm | - | G_AKP87897__46__1 | -
1-hydroxy-2-methyl-2-(E)-butenyl 4-diphosphate reductase (ipdp) | H+ + 1-hydroxy-2-methyl-2-(E)-butenyl 4-diphosphate + NADH -> NAD+ + H2O + Isopentenyl diphosphate | cytoplasm | 1.17.1.2 | G_AKP89061__46__1 | -
Thiazole phosphate synthesis | IscS with bound sulfur + H+ + 1-deoxy-D-xylulose 5-phosphate + ATP + Dehydroglycine + NADPH -> Diphosphate + NADP+ + 2 H2O + 4-Methyl-5-(2-phosphoethyl)-thiazole + AMP + IscS sulfur acceptor protein + CO2 | cytoplasm | - | G_AKP89931__46__1 and G_AKP92409__46__1 | -
ISC Cysteine desulfuration | L-Cysteine + IscS sulfur acceptor protein -> IscS with bound sulfur + L-Alanine | cytoplasm | - | G_AKP89931__46__1 | -
Alanine transaminase | Pyridoxal 5'-phosphate + L-Alanine -> Pyridoxamine 5'-phosphate + Pyruvate | cytoplasm | - | G_AKP87562__46__1 or G_AKP88868__46__1 or G_AKP88185__46__1 | -
Pyridoxamine 5'-phosphate oxidase | O2 + Pyridoxamine 5'-phosphate + H2O -> Pyridoxal 5'-phosphate + Ammonium + Hydrogen peroxide | cytoplasm | 1.4.3.5 | G_AKP88462__46__1 | -
D-alanine transaminase | Pyridoxal 5'-phosphate + D-Alanine -> Pyridoxamine 5'-phosphate + Pyruvate | cytoplasm | - | G_AKP88185__46__1 or G_AKP87562__46__1 or G_AKP88868__46__1 | -
Hypothetical enyme | Pyridoxamine 5'-phosphate + H2O -> Pyridoxamine + Phosphate | cytoplasm | 3.1.3.74 | G_AKP92482__46__1 | -
Pyridoxal 5-phosphate phosphatase | Pyridoxal 5'-phosphate + H2O -> Phosphate + Pyridoxal | cytoplasm | 3.1.3.74 | G_AKP92482__46__1 | -
8-amino-7-oxononanoate synthase | Pimeloyl-[acyl-carrier protein] + L-Alanine -> 8-Amino-7-oxononanoate + CO2 + Acyl carrier protein | cytoplasm | 2.3.1.47 | G_AKP89435__46__1 | -
Adenosylmethionine-8-amino-7-oxononanoate transaminase | S-Adenosyl-L-methionine + 8-Amino-7-oxononanoate <-> 7,8-Diaminononanoate + S-Adenosyl-4-methylthio-2-oxobutanoate | cytoplasm | 2.6.1.62 | G_AKP89436__46__1 | -
Dethiobiotin synthase | ATP + 7,8-Diaminononanoate + CO2 -> 3 H+ + ADP + Phosphate + Dethiobiotin | cytoplasm | 6.3.3.3 | G_AKP89432__46__1 | -
Biotin synthase | S-Adenosyl-L-methionine + [2Fe-2S] iron-sulfur cluster + Dethiobiotin -> H+ + L-Methionine + 5'-Deoxyadenosine + [2Fe-1S] desulfurated iron-sulfur cluster + Biotin | cytoplasm | - | G_AKP91674__46__1 | -
SUF [2Fe-2S] regeneration | SufSE with bound sulfur + ATP + H2O + [2Fe-1S] desulfurated iron-sulfur cluster + SufBCD scaffold complex -> 5 H+ + SufBCD with bound [2Fe-2S] cluster + ADP + Phosphate + SufSE sulfur acceptor complex | cytoplasm | - | G_AKP91756__46__1 | -
SUF [2Fe-2S] Transfer | 4 H+ + SufBCD with bound [2Fe-2S] cluster -> SufBCD scaffold complex + [2Fe-2S] iron-sulfur cluster | cytoplasm | - | G_AKP89933__46__1 | -
SUF Cysteine desulfuration | L-Cysteine + SufSE sulfur acceptor complex -> SufSE with bound sulfur + L-Alanine | cytoplasm | - | G_AKP89121__46__1 | -
ISC [2Fe-2S] regeneration | IscS with bound sulfur + [2Fe-1S] desulfurated iron-sulfur cluster + IscU scaffold protein -> IscU with bound [2Fe-2S] cluster + 4 H+ + IscS sulfur acceptor protein | cytoplasm | - | G_AKP89931__46__1 and G_AKP89932__46__1 | -
ISC [2Fe-2S] Transfer | IscU with bound [2Fe-2S] cluster + 4 H+ -> [2Fe-2S] iron-sulfur cluster + IscU scaffold protein | cytoplasm | - | G_AKP89933__46__1 and G_AKP89932__46__1 | -
ISC [2Fe-2S] Synthesis | 2 IscS with bound sulfur + FADH2 + 2 Fe2+ + IscU scaffold protein -> IscU with bound [2Fe-2S] cluster + 6 H+ + 2 IscS sulfur acceptor protein + FAD | cytoplasm | - | G_AKP89931__46__1 and G_AKP89932__46__1 | -
ISC [2Fe-2S] Synthesis II | IscU with bound [2Fe-2S] cluster + 2 IscS with bound sulfur + FADH2 + 2 Fe2+ -> 6 H+ + IscU with two bound [2Fe-2S] clusters + 2 IscS sulfur acceptor protein + FAD | cytoplasm | - | G_AKP89931__46__1 and G_AKP89932__46__1 | -
ISC [4Fe-4S] Reduction | 2 H+ + FADH2 + IscU with two bound [2Fe-2S] clusters -> IscU with bound [4Fe-4S] cluster + FAD | cytoplasm | - | G_AKP89932__46__1 | -
ISC [4Fe-4S] Transfer | 4 H+ + IscU with bound [4Fe-4S] cluster -> IscU scaffold protein + [4Fe-4S] iron-sulfur cluster | cytoplasm | - | G_AKP89933__46__1 and G_AKP89932__46__1 | -
Lipoate synthase | Octanoate (protein bound) + H+ + NAD+ + 2 S-Adenosyl-L-methionine + [4Fe-4S] iron-sulfur cluster -> 2 L-Methionine + 2 5'-Deoxyadenosine + 2 Fe2+ + Lipoate (protein bound) + [2Fe-2S] iron-sulfur cluster + NADH | cytoplasm | - | G_AKP92607__46__1 | -
5'-deoxyadenosine nuclosidase | 5'-Deoxyadenosine + H2O -> 5'-deoxyribose + Adenine | cytoplasm | - | - | -
Ferrochelatase | Protoporphyrin + Fe2+ -> 2 H+ + Protoheme | cytoplasm | 4.99.1.1 | G_AKP88579__46__1 | -
Iron-sulfur cluster repair | Fe2+ + [3Fe-4S] damaged iron-sulfur cluster -> [4Fe-4S] iron-sulfur cluster | cytoplasm | - | - | -
Iron-sulfur cluster damage (peroxide, spontaneous) | 2 H+ + Hydrogen peroxide + 2 [4Fe-4S] iron-sulfur cluster -> 2 Iron (Fe3+) + 2 H2O + 2 [3Fe-4S] damaged iron-sulfur cluster | cytoplasm | - | none (spontaneous) | -
Fe(III) reduction | FADH2 + 2 Iron (Fe3+) -> 2 H+ + 2 Fe2+ + FAD | cytoplasm | - | G_AKP91392__46__1 | -
Sirohydrochlorin ferrochelatase | Fe2+ + Sirohydrochlorin -> 3 H+ + Siroheme | cytoplasm | 4.99.1.4 | G_AKP91650__46__1 | -
Iron-sulfur cluster damage (nitrous oxide, spontaneous) | 2 H+ + 2 Nitric oxide + 2 [4Fe-4S] iron-sulfur cluster -> Nitrous oxide + 2 Iron (Fe3+) + H2O + 2 [3Fe-4S] damaged iron-sulfur cluster | cytoplasm | - | none (spontaneous) | -
MoaD sulfuration (nadh, assumed) | IscS with bound sulfur + MoaD Protein with bound AMP + NADH -> NAD+ + MoaD Protein with thiocarboxylate + AMP + IscS sulfur acceptor protein | cytoplasm | - | G_AKP91682__46__1 and G_AKP89931__46__1 | -
Molybdopterin synthase | Cyclic pyranopterin monophosphate + Copper + 2 MoaD Protein with thiocarboxylate -> 5 H+ + Molybdopterin + 2 MoaD Protein with carboxylate | cytoplasm | - | G_AKP88468__46__1 | -
Molybdopterin synthase sulfurylase | H+ + ATP + MoaD Protein with carboxylate -> MoaD Protein with bound AMP + Diphosphate | cytoplasm | - | G_AKP92409__46__1 | -
Molybdopterin adenylyltransferase | H+ + Molybdopterin + ATP -> Adenylated molybdopterin + Diphosphate | cytoplasm | 2.7.7.75 | G_AKP91612__46__1 | -
Molybdenum cofactor synthase | 2 H+ + Adenylated molybdopterin + Molybdate -> Copper + H2O + AMP + Molybdenum cofactor | cytoplasm | - | G_AKP91685__46__1 | -
Bis-molybdenum cofactor synthase | Adenylated molybdopterin + Molybdenum cofactor -> Bis-molybdenum cofactor + Copper + AMP | cytoplasm | - | G_AKP91685__46__1 | -
Bis-molybdopterin guanine dinucleotide synthase (single GDP) | H+ + Bis-molybdenum cofactor + GTP -> Bis-molybdopterin mono-guanine dinucleotide + Diphosphate | cytoplasm | - | (G_AKP90730__46__1 and G_AKP91686__46__1) or G_AKP91686__46__1 | -
Bis-molybdopterin guanine dinucleotide synthase | H+ + Bis-molybdopterin mono-guanine dinucleotide + GTP -> Bis-molybdopterin guanine dinucleotide + Diphosphate | cytoplasm | - | (G_AKP90730__46__1 and G_AKP91686__46__1) or G_AKP91686__46__1 | -
Molybdopterin guanine dinucleotide synthase | H+ + GTP + Molybdenum cofactor -> Molybdopterin guanine dinucleotide + Diphosphate | cytoplasm | - | (G_AKP90730__46__1 and G_AKP91686__46__1) or G_AKP91686__46__1 | -
Molybdopterin cytidine dinucleotide synthase | H+ + CTP + Molybdenum cofactor -> Diphosphate + Molybdopterin cytosine dinucleotide | cytoplasm | - | - | -
Tungsten pterin cofactor synthase | 2 H+ + Adenylated molybdopterin + Tungstate -> Tungsten binding cofactor + Copper + H2O + AMP | cytoplasm | - | G_AKP91685__46__1 | -
Tungsten bispterin cofactor synthase | Tungsten binding cofactor + Adenylated molybdopterin -> Tungsten bispterin cofactor + Copper + AMP | cytoplasm | - | G_AKP91685__46__1 | -
Tungsten bispterin guanine dinucleotide synthase (single GDP) | H+ + Tungsten bispterin cofactor + GTP -> Diphosphate + Tungsten bispterin cofactor mono-guanine dinucleotide | cytoplasm | - | (G_AKP90730__46__1 and G_AKP91686__46__1) or G_AKP91686__46__1 | -
Tungsten bispterin guanine dinucleotide synthase | H+ + Tungsten bispterin cofactor mono-guanine dinucleotide + GTP -> Tungsten bispterin cofactor guanine dinucleotide + Diphosphate | cytoplasm | - | (G_AKP90730__46__1 and G_AKP91686__46__1) or G_AKP91686__46__1 | -
Pyridoxine 5'-phosphate synthase | NAD+ + O-Phospho-4-hydroxy-L-threonine + 1-deoxy-D-xylulose 5-phosphate -> H+ + Phosphate + Pyridoxine 5'-phosphate + 2 H2O + NADH + CO2 | cytoplasm | - | G_AKP89114__46__1 and G_AKP89415__46__1 | -
Pyridoxine 5-phosphate phosphatase | Pyridoxine 5'-phosphate + H2O -> Pyridoxine + Phosphate | cytoplasm | 3.1.3.74 | G_AKP92482__46__1 | -
Pyridoxine 5'-phosphate oxidase | O2 + Pyridoxine 5'-phosphate -> Pyridoxal 5'-phosphate + Hydrogen peroxide | cytoplasm | 1.4.3.5 | G_AKP88462__46__1 | -
Pyridoxine 5'-phosphate oxidase (anaerboic | NAD+ + Pyridoxine 5'-phosphate -> Pyridoxal 5'-phosphate + H+ + NADH | cytoplasm | - | - | -
GTP cyclohydrolase II (25drapp) | 3 H2O + GTP -> 2 H+ + Diphosphate + Formate + 2,5-Diamino-6-(ribosylamino)-4-(3H)-pyrimidinone 5'-phosphate | cytoplasm | 3.5.4.25 | G_AKP92001__46__1 | -
Diaminohydroxyphosphoribosylaminopryrimidine deaminase (25drapp) | H+ + H2O + 2,5-Diamino-6-(ribosylamino)-4-(3H)-pyrimidinone 5'-phosphate -> 5-Amino-6-(5'-phosphoribosylamino)uracil + Ammonium | cytoplasm | 3.5.4.26 | G_AKP88189__46__1 | -
5-amino-6-(5-phosphoribosylamino)uracil reductase | H+ + 5-Amino-6-(5'-phosphoribosylamino)uracil + NADPH -> NADP+ + 5-Amino-6-(5'-phosphoribitylamino)uracil | cytoplasm | 1.1.1.193 | G_AKP88189__46__1 | -
Pyrimidine phosphatase | H2O + 5-Amino-6-(5'-phosphoribitylamino)uracil -> Phosphate + 4-(1-D-Ribitylamino)-5-aminouracil | cytoplasm | 3.1.3.104, 3.1.3.- | - | -
4-amino-4-deoxychorismate synthase | Chorismate + L-Glutamine -> L-Glutamate + 4-amino-4-deoxychorismate | cytoplasm | 2.6.1.85 | G_AKP87891__46__1 and (G_AKP88474__46__1 or G_AKP88474__46__1) | -
4-aminobenzoate synthase | 4-amino-4-deoxychorismate -> H+ + Pyruvate + 4-Aminobenzoate | cytoplasm | 4.1.3.38 | G_AKP88473__46__1 | -
Dihydropteroate synthase | 6-hydroxymethyl-dihydropterin pyrophosphate + 4-Aminobenzoate -> Diphosphate + Dihydropteroate | cytoplasm | 2.5.1.15 | G_AKP91493__46__1 | -
Dihydrofolate synthase | ATP + L-Glutamate + Dihydropteroate -> H+ + ADP + Phosphate + 7,8-Dihydrofolate | cytoplasm | 6.3.2.12, 6.3.2.17 | G_AKP90883__46__1 | -
Dihydrofolate reductase | H+ + NADPH + 7,8-Dihydrofolate <-> 5,6,7,8-Tetrahydrofolate + NADP+ | cytoplasm | 1.5.1.3 | G_AKP92070__46__1 | -
P-aminobenzoyl-glutamate hydrolase | H2O + 4-aminobenzoyl-glutamate <-> L-Glutamate + 4-Aminobenzoate | cytoplasm | - | G_AKP89081__46__1 | -
Glutamyl-tRNA synthetase | ATP + L-Glutamate + TRNA (Glu) -> L-Glutamyl-tRNA(Glu) + Diphosphate + AMP | cytoplasm | 6.1.1.17, 6.1.1.24 | G_AKP88160__46__1 | -
Glutamyl-tRNA reductase | H+ + L-Glutamyl-tRNA(Glu) + NADPH -> L-Glutamate 1-semialdehyde + NADP+ + TRNA (Glu) | cytoplasm | 1.2.1.70 | G_AKP92371__46__1 | -
Glutamate-1-semialdehyde aminotransferase | L-Glutamate 1-semialdehyde <-> 5-Amino-4-oxopentanoate | cytoplasm | 5.4.3.8 | G_AKP88105__46__1 | -
Porphobilinogen synthase | 2 5-Amino-4-oxopentanoate -> H+ + 2 H2O + Porphobilinogen | cytoplasm | 4.2.1.24 | G_AKP92666__46__1 | -
Hydroxymethylbilane synthase | H2O + 4 Porphobilinogen -> 4 Ammonium + Hydroxymethylbilane | cytoplasm | 2.5.1.61, 4.3.1.8 | G_AKP89148__46__1 | -
Uroporphyrinogen-III synthase | Hydroxymethylbilane -> Uroporphyrinogen III + H2O | cytoplasm | 4.2.1.75 | G_AKP89149__46__1 or G_AKP89149__46__1 | -
Uroporphyrinogen decarboxylase (uroporphyrinogen III) | 4 H+ + Uroporphyrinogen III -> Coproporphyrinogen III + 4 CO2 | cytoplasm | 4.1.1.37 | G_AKP87923__46__1 | -
Oxygen Independent coproporphyrinogen-III oxidase | 2 S-Adenosyl-L-methionine + Coproporphyrinogen III -> 2 L-Methionine + 2 5'-Deoxyadenosine + Protoporphyrinogen IX + 2 CO2 | cytoplasm | 1.3.98.3, 1.3.99.22 | G_AKP91288__46__1 | -
Protoporphyrinogen oxidase (aerobic) | 1.5 O2 + Protoporphyrinogen IX -> Protoporphyrin + 3 H2O | cytoplasm | 1.3.3.4 | G_AKP89784__46__1 | -
Protoporphyrinogen oxidase (anaerobic) | 3 Fumarate + Protoporphyrinogen IX -> Protoporphyrin + 3 Succinate | cytoplasm | 1.3.3.4 | - | -
Coproporphyrinogen oxidase (O2 required) | 2 H+ + O2 + Coproporphyrinogen III -> 2 H2O + Protoporphyrinogen IX + 2 CO2 | cytoplasm | 1.3.3.3 | G_AKP91434__46__1 | -
Uroporphyrinogen methyltransferase | 2 S-Adenosyl-L-methionine + Uroporphyrinogen III -> H+ + Dihydrosirohydrochlorin + 2 S-Adenosyl-L-homocysteine | cytoplasm | 2.1.1.107 | G_AKP91650__46__1 or G_AKP89150__46__1 | -
Sirohydrochlorin dehydrogenase (NAD) | NAD+ + Dihydrosirohydrochlorin -> H+ + Sirohydrochlorin + NADH | cytoplasm | 1.3.1.76 | G_AKP91650__46__1 | -
O-Phospho-4-hydroxy-L-threonine:2-oxoglutarate aminotransferase | 2-Oxo-3-hydroxy-4-phosphobutanoate + L-Glutamate <-> 2-Oxoglutarate + O-Phospho-4-hydroxy-L-threonine | cytoplasm | 2.6.1.52 | G_AKP89001__46__1 | -
Gamma-glutamylcysteine synthetase | L-Cysteine + ATP + L-Glutamate -> H+ + ADP + Phosphate + Gamma-L-Glutamyl-L-cysteine | cytoplasm | 6.3.2.2 | G_AKP87973__46__1 | -
Glutathione synthetase | ATP + Glycine + Gamma-L-Glutamyl-L-cysteine -> H+ + Reduced glutathione + ADP + Phosphate | cytoplasm | 6.3.2.3 | G_AKP91283__46__1 | -
FAD reductase | H+ + NADH + FAD -> FADH2 + NAD+ | cytoplasm | 1.5.1.37, 1.5.1.36, 1.5.1.45 | G_AKP91392__46__1 | -
GTP diphosphokinase | ATP + GTP -> H+ + Guanosine 3'-diphosphate 5'-triphosphate + AMP | cytoplasm | 2.7.6.5 | G_AKP88813__46__1 | -
Guanosine-5'-triphosphate,3'-diphosphate diphosphatase | Guanosine 3'-diphosphate 5'-triphosphate + H2O -> H+ + Phosphate + Guanosine 3',5'-bis(diphosphate) | cytoplasm | 3.6.1.40, 3.6.1.11 | G_AKP91489__46__1 or G_AKP91489__46__1 | -
Acyl-carrier protein synthase | Apoprotein + CoA -> H+ + Adenosine 3',5'-bisphosphate + Acyl carrier protein | cytoplasm | 2.7.8.7 | G_AKP89416__46__1 | -
Aspartate 1-decarboxylase | H+ + L-Aspartate -> Beta-Alanine + CO2 | cytoplasm | 4.1.1.15, 4.1.1.11 | G_AKP91393__46__1 | -
Pantothenate synthase | Beta-Alanine + ATP + (R)-Pantoate -> H+ + (R)-Pantothenate + Diphosphate + AMP | cytoplasm | 6.3.2.1 | G_AKP88055__46__1 | -
Pantothenate kinase | (R)-Pantothenate + ATP -> H+ + ADP + D-4'-Phosphopantothenate | cytoplasm | 2.7.1.33 | G_AKP92620__46__1 | -
Phosphopantothenate-cysteine ligase | CTP + L-Cysteine + D-4'-Phosphopantothenate -> H+ + Diphosphate + CMP + N-((R)-4-Phosphopantothenoyl)-L-cysteine | cytoplasm | 6.3.2.5 | G_AKP89869__46__1 | -
Phosphopantothenoylcysteine decarboxylase | H+ + N-((R)-4-Phosphopantothenoyl)-L-cysteine -> Pantetheine 4'-phosphate + CO2 | cytoplasm | 4.1.1.36 | G_AKP89869__46__1 | -
Pantetheine-phosphate adenylyltransferase | H+ + Pantetheine 4'-phosphate + ATP -> Diphosphate + Dephospho-CoA | cytoplasm | 2.7.7.3 | G_AKP92011__46__1 | -
Dephospho-CoA kinase | ATP + Dephospho-CoA -> H+ + ADP + CoA | cytoplasm | 2.7.1.24 | G_AKP88059__46__1 | -
NAD synthase (nh3) | Ammonium + ATP + Deamino-NAD+ -> H+ + NAD+ + Diphosphate + AMP | cytoplasm | 6.3.5.1, 6.3.1.5 | G_AKP90998__46__1 | -
1-Deoxy-D-xylulose kinase | 1-deoxy-D-xylulose + ATP -> H+ + ADP + 1-deoxy-D-xylulose 5-phosphate | cytoplasm | 2.7.1 | G_AKP88051__46__1 | -
Thiamine kinase | ATP + Thiamin -> H+ + ADP + Thiamin monophosphate | cytoplasm | 2.7.1.89 | G_AKP88107__46__1 or G_AKP92534__46__1 | -
GTP cyclohydrolase I | H2O + GTP -> H+ + 2-Amino-4-hydroxy-6-(erythro-1,2,3-trihydroxypropyl)dihydropteridine triphosphate + Formate | cytoplasm | 3.5.4.16 | G_AKP89105__46__1 or G_AKP89105__46__1 or G_AKP90777__46__1 | -
Dihydroneopterin triphosphate pyrophosphatase | H2O + 2-Amino-4-hydroxy-6-(erythro-1,2,3-trihydroxypropyl)dihydropteridine triphosphate -> H+ + Dihydroneopterin monophosphate + Diphosphate | cytoplasm | 3.6.1.67 | G_AKP88074__46__1 | -
Dihydroneopterin monophosphate dephosphorylase | Dihydroneopterin monophosphate + H2O -> Phosphate + Dihydroneopterin | cytoplasm | 3.6.1.- | - | -
Dihydroneopterin epimerase | Dihydroneopterin <-> Dihydromonapterin | cytoplasm | - | G_AKP87901__46__1 | -
Dihydroneopterin aldolase reversible | Dihydroneopterin <-> 6-hydroxymethyl dihydropterin + Glycolaldehyde | cytoplasm | 4.1.2.25 | G_AKP87901__46__1 | -
6-hydroxymethyl-dihydropterin pyrophosphokinase | ATP + 6-hydroxymethyl dihydropterin -> H+ + 6-hydroxymethyl-dihydropterin pyrophosphate + AMP | cytoplasm | 2.7.6.3 | G_AKP88438__46__1 | -
6-carboxy-5,6,7,8-tetrahydropterin synthase | H2O + 2-Amino-4-hydroxy-6-(erythro-1,2,3-trihydroxypropyl)dihydropteridine triphosphate -> H+ + Inorganic triphosphate + 6-carboxy-5,6,7,8-tetrahydropterin + Acetaldehyde | cytoplasm | 4.1.2.50 | G_AKP90179__46__1 | -
Cob(I)alamin adenosyltransferase | H+ + Cob(I)alamin + ATP <-> Adenosylcobalamin + Inorganic triphosphate | cytoplasm | 2.5.1.17 | G_AKP92592__46__1 | -
Cobinamide adenyltransferase | H+ + ATP + Cobinamide <-> Inorganic triphosphate + Adenosyl cobinamide | cytoplasm | 2.5.1.17 | G_AKP92592__46__1 | -
Adenosyl cobinamide kinase | ATP + Adenosyl cobinamide -> H+ + ADP + Adenosyl cobinamide phosphate | cytoplasm | 2.7.1.156 | G_AKP92653__46__1 | -
GDP diphosphokinase | ATP + GDP -> H+ + Guanosine 3',5'-bis(diphosphate) + AMP | cytoplasm | 2.7.6.5 | G_AKP88813__46__1 | -
NADP phosphatase | NADP+ + H2O -> NAD+ + Phosphate | cytoplasm | 3.1.3.2, 3.1.3.-, 3.1.3.1 | G_AKP90982__46__1 or G_AKP89618__46__1 | -
Erythrose 4-phosphate dehydrogenase | NAD+ + D-Erythrose 4-phosphate + H2O <-> 2 H+ + NADH + 4-Phospho-D-erythronate | cytoplasm | 1.2.1.72 | G_AKP91631__46__1 | -
Erythronate 4-phosphate (4per) dehydrogenase | NAD+ + 4-Phospho-D-erythronate <-> H+ + 2-Oxo-3-hydroxy-4-phosphobutanoate + NADH | cytoplasm | 1.1.1.290 | G_AKP87575__46__1 or G_AKP87899__46__1 or G_AKP87980__46__1 or G_AKP87996__46__1 or G_AKP88308__46__1 or G_AKP91141__46__1 or G_AKP91134__46__1 or G_AKP91134__46__1 or G_AKP90434__46__1 or G_AKP90109__46__1 or G_AKP89800__46__1 | -
FAD reductase | H+ + NADPH + FAD -> FADH2 + NADP+ | cytoplasm | 1.5.1.45, 1.5.1.30 | G_AKP91552__46__1 | -
Glutathione hydralase (periplasmic) | H2O + Reduced glutathione -> Cys Gly + L-Glutamate | periplasm | 3.4.19.13 | G_AKP88453__46__1 | -
S-adenosylmethione:2-demthylmenaquinole methyltransferase (menaquinone 8) | S-Adenosyl-L-methionine + 2-Demethylmenaquinol 8 -> H+ + S-Adenosyl-L-homocysteine + Menaquinol 8 | cytoplasm | 2.1.1.163 | G_AKP88005__46__1 | -
7-cyano-7-carbaguanine synthase | Ammonium + ATP + 7-deaza-7-carboxyguanine -> 7-cyano-7-carbaguanine + H+ + ADP + Phosphate + H2O | cytoplasm | 6.3.4.20 | G_AKP92322__46__1 | -
7-cyano-7-deazaguanine reductase | 7-cyano-7-carbaguanine + 3 H+ + 2 NADPH -> 7-aminomethyl-7-deazaguanine + 2 NADP+ | cytoplasm | 1.7.1.13 | G_AKP89424__46__1 | -
SUF [4Fe-4S] Transfer | 4 H+ + SufBCD with bound [4Fe-4S] cluster -> SufBCD scaffold complex + [4Fe-4S] iron-sulfur cluster | cytoplasm | - | G_AKP89933__46__1 | -
Lipoyl(octanoyl) transferase | H+ + Octanoyl-ACP (n-C8:0ACP) -> Octanoate (protein bound) + Acyl carrier protein | cytoplasm | - | G_AKP92610__46__1 | -
Lipoate-ATP adenylate transferase | ATP + Lipoate -> Diphosphate + Lipoyl-AMP | cytoplasm | 6.3.1.20, 2.7.7.63 | G_AKP90818__46__1 | -
1,4-dihydroxy-2-napthoyl-CoA synthase | H+ + O-Succinylbenzoyl-CoA -> H2O + 1,4-dihydroxy-2-napthoyl-CoA | cytoplasm | - | G_AKP91158__46__1 | -
1,4-dihydroxy-2-napthoyl-CoA thioesterase | H2O + 1,4-dihydroxy-2-napthoyl-CoA -> H+ + 1,4-Dihydroxy-2-naphthoate + CoA | cytoplasm | - | G_AKP88301__46__1 | -
Tyrosine lyase | L-Tyrosine + S-Adenosyl-L-methionine + NADPH -> H+ + P-Cresol + L-Methionine + 5'-Deoxyadenosine + NADP+ + Dehydroglycine | cytoplasm | 4.1.99.19 | G_AKP88014__46__1 | -
4-Hydroxy-L-threonine kinase | ATP + 4-Hydroxy-L-threonine -> H+ + ADP + O-Phospho-4-hydroxy-L-threonine | cytoplasm | 2.7.1 | - | -
4-amino-2-methyl-5-phosphomethylpyrimidine synthetase | NAD+ + 5-amino-1-(5-phospho-D-ribosyl)imidazole + H2O -> 3 H+ + 4-Amino-2-methyl-5-phosphomethylpyrimidine + NADH + 2 Formate | cytoplasm | - | G_AKP92405__46__1 | -
3-methyl-2-oxobutanoate hydroxymethyltransferase | 3-Methyl-2-oxobutanoate + 5,10-Methylenetetrahydrofolate + H2O -> 5,6,7,8-Tetrahydrofolate + 2-Dehydropantoate | cytoplasm | 2.1.2.11 | G_AKP87818__46__1 | -
2-dehydropantoate 2-reductase | H+ + 2-Dehydropantoate + NADPH -> NADP+ + (R)-Pantoate | cytoplasm | 1.1.1.169 | G_AKP87601__46__1 | -
Chorismate pyruvate lyase | Chorismate -> 4-Hydroxybenzoate + Pyruvate | cytoplasm | 4.1.3.40 | G_AKP90967__46__1 | -
Biotin sulfoxide reductase | H+ + NADPH + D-biotin d-sulfoxide -> NADP+ + H2O + Biotin | cytoplasm | 1.-.-.- | G_AKP91884__46__1 | -
Biotin sulfoxide reductase | H+ + NADH + D-biotin d-sulfoxide -> NAD+ + H2O + Biotin | cytoplasm | - | G_AKP91108__46__1 | -
Malonyl-CoA methyltransferase | S-Adenosyl-L-methionine + Malonyl CoA -> Malonyl-CoA methyl ester + S-Adenosyl-L-homocysteine | cytoplasm | - | G_AKP89433__46__1 | -
3-Oxo-glutaryl-[ACP] methyl ester synthase | H+ + Malonyl-CoA methyl ester + Malonyl-[acyl-carrier protein] -> 3-Oxo-glutaryl-[acyl-carrier protein] methyl ester + CoA + CO2 | cytoplasm | - | G_AKP88831__46__1 | -
3-Oxo-glutaryl-[ACP] methyl ester reductase | H+ + 3-Oxo-glutaryl-[acyl-carrier protein] methyl ester + NADPH -> 3-Hydroxyglutaryl-[acyl-carrier protein] methyl ester + NADP+ | cytoplasm | - | G_AKP88833__46__1 | -
3-Oxo-glutaryl-[ACP] methyl ester dehydratase | 3-Hydroxyglutaryl-[acyl-carrier protein] methyl ester -> Enoylglutaryl-[acyl-carrier protein] methyl ester + H2O | cytoplasm | 4.2.1.59 | G_AKP91210__46__1 or G_AKP90862__46__1 | -
Enoylglutaryl-[ACP] methyl ester reductase | H+ + Enoylglutaryl-[acyl-carrier protein] methyl ester + NADPH -> Glutaryl-[acyl-carrier protein] methyl ester + NADP+ | cytoplasm | 1.3.1.10 | G_AKP91627__46__1 | -
3-Oxo-pimeloyl-[ACP] methyl ester synthase | H+ + Glutaryl-[acyl-carrier protein] methyl ester + Malonyl-[acyl-carrier protein] -> 3-Oxo-pimeloyl-[acyl-carrier protein] methyl ester + CO2 + Acyl carrier protein | cytoplasm | - | G_AKP88835__46__1 | -
3-Oxo-pimeloyl-[ACP] methyl ester reductase | H+ + 3-Oxo-pimeloyl-[acyl-carrier protein] methyl ester + NADPH -> 3-Hydroxypimeloyl-[acyl-carrier protein] methyl ester + NADP+ | cytoplasm | - | G_AKP88833__46__1 | -
3-Oxo-pimeloyl-[ACP] methyl ester dehydratase | 3-Hydroxypimeloyl-[acyl-carrier protein] methyl ester -> Enoylpimeloyl-[acyl-carrier protein] methyl ester + H2O | cytoplasm | 4.2.1.59 | G_AKP91210__46__1 or G_AKP90862__46__1 | -
Enoylpimeloyl-[ACP] methyl ester reductase | H+ + Enoylpimeloyl-[acyl-carrier protein] methyl ester + NADPH -> Pimeloyl-[acyl-carrier protein] methyl ester + NADP+ | cytoplasm | 1.3.1.10 | G_AKP91627__46__1 | -
Pimeloyl-[ACP] methyl ester esterase | Pimeloyl-[acyl-carrier protein] methyl ester + H2O -> Pimeloyl-[acyl-carrier protein] + Methanol | cytoplasm | 3.1.1.85 | G_AKP89434__46__1 | -
2-succinyl-6-hydroxy-2,4-cyclohexadiene 1-carboxylate synthase | 2-succinyl-5-enolpyruvyl-6-hydroxy-3-cyclohexene-1-carboxylate -> 2-Succinyl-6-hydroxy-2,4-cyclohexadiene-1-carboxylate + Pyruvate | cytoplasm | 4.2.99.20 | G_AKP89275__46__1 | -
O-succinylbenzoate-CoA synthase | 2-Succinyl-6-hydroxy-2,4-cyclohexadiene-1-carboxylate -> O-Succinylbenzoate + H2O | cytoplasm | 4.2.1.113 | G_AKP90703__46__1 | -
NAD nucleosidase | NAD+ + H2O -> H+ + ADPribose + Nicotinamide | cytoplasm | 3.5.1.-, 3.2.2.5, 3.2.2.6 | G_AKP88027__46__1 | -
Nicotinamidase | Nicotinamide + H2O -> Ammonium + Nicotinate | cytoplasm | 3.5.1.19 | G_AKP92646__46__1 | -
Nicotinic acid mononucleotide pyrophosphorylase | ATP + H2O + 5-Phospho-alpha-D-ribose 1-diphosphate + Nicotinate -> ADP + Phosphate + Diphosphate + Nicotinate D-ribonucleotide | cytoplasm | 6.3.4.21 | G_AKP88809__46__1 | -
Hydroxyethylthiazole kinase | ATP + 4-Methyl-5-(2-hydroxyethyl)-thiazole -> H+ + ADP + 4-Methyl-5-(2-phosphoethyl)-thiazole | cytoplasm | 2.7.1.50 | G_AKP89970__46__1 | -
L-aspartate oxidase | L-Aspartate + O2 -> H+ + Hydrogen peroxide + Iminoaspartate | cytoplasm | 1.4.3.16 | G_AKP87811__46__1 or G_AKP87811__46__1 | -
Quinolinate synthase | Dihydroxyacetone phosphate + Iminoaspartate -> Quinolinate + Phosphate + 2 H2O | cytoplasm | 2.5.1.72 | G_AKP87812__46__1 | -
Nicotinate-nucleotide diphosphorylase (carboxylating) | 2 H+ + Quinolinate + 5-Phospho-alpha-D-ribose 1-diphosphate -> Diphosphate + Nicotinate D-ribonucleotide + CO2 | cytoplasm | 2.4.2.19 | G_AKP88248__46__1 | -
L-aspartate oxidase | L-Aspartate + Fumarate -> H+ + Iminoaspartate + Succinate | cytoplasm | 1.5.99 | G_AKP87811__46__1 or G_AKP87811__46__1 | -
L-aspartate oxidase | L-Aspartate + Ubiquinone-8 -> H+ + Ubiquinol-8 + Iminoaspartate | cytoplasm | - | G_AKP87811__46__1 or G_AKP87811__46__1 | -
Cyclic pyranopterin monophosphate synthase | H2O + GTP -> Cyclic pyranopterin monophosphate + Diphosphate | cytoplasm | 4.1.99.18 | G_AKP90732__46__1 and G_AKP91681__46__1 | -

Subsystem: Cofactor and Prosthetic Group Biosynthesis